Taurine and hypotaurine metabolism in Lactiplantibacillus plantarum
Subsystem of Lactobacillus plantarum strain TISTR875 (Tjmoutinho/Lactobacillus), a genome-scale metabolic model of Lactiplantibacillus plantarum. It holds 3 reactions and 5 genes.
The model file names no subsystems; reactions are grouped by the subsystem or pathway that their identifiers have in BiGG, VMH, KEGG or MetaCyc, so a group may be only a fragment of its pathway.

- ATP + Acetate <=> ADP + Acetylphosphate in the cytosol. ATP:acetate phosphotransferase (EC 2.7.2.1, 2.7.2.15), encoded by 1590_._348_._peg_._1987 or 1590_._348_._peg_._2167 or 1590_._348_._peg_._2247.
- Phosphate + Acetyl-CoA <=> CoA + Acetylphosphate in the cytosol. acetyl-CoA:phosphate acetyltransferase (EC 2.3.1.8), encoded by 1590_._348_._peg_._171.
- L-Arginine + Taurine <=> Ornithine + Taurocyamine in the cytosol. L-arginine:taurine amidinotransferase (EC 2.1.4.1), encoded by 1590_._348_._peg_._1310.